molybdenum cofactor biosynthesis in Acidovorax sp. CF316
Subsystem of 1144317.0 (lanl/friendlyNets), a genome-scale metabolic model of Acidovorax sp. CF316. It holds 7 reactions and 7 genes.
The model file names no subsystems; reactions are grouped by the subsystem or pathway that their identifiers have in BiGG, VMH, KEGG or MetaCyc, so a group may be only a fragment of its pathway.

1. adenylyltransferase and sulfurtransferase MOCS3, EC 2.7.7.80
   Carboxyadenylated-MPT-synthases + PPi => MPT-Synthases + ATP  (cytosol)
   Genes: EJE49246.1

2. thiocarboxylated molybdopterin synthase:cyclic pyranopterin monophosphate sulfurtransferase, EC 2.8.1.12
   Molybdopterin + 2 MPT-Synthases => H2O + 8-amino-2,12,12-trihydroxy-4,4a,5a,6,9,10,11,11a,12,12a-decahydro-[1,3,2]dioxaphosphinino[4',5':5,6]pyrano[3,2-g]pteridine 2-oxide + 2 Thiocarboxylated-MPT-synthases  (cytosol)
   Genes: EJE54545.1

3. rxn41896_c0, EC 2.8.1.12
   8-amino-2,12,12-trihydroxy-4,4a,5a,6,9,10,11,11a,12,12a-decahydro-[1,3,2]dioxaphosphinino[4',5':5,6]pyrano[3,2-g]pteridine 2-oxide + 2 Thiocarboxylated-MPT-synthases + H2O <=> Molybdopterin + 2 C-terminal Gly-Gly residue + 4 H+  (cytosol)
   Genes: EJE54545.1

4. ATP:molybdopterin adenylyltransferase, EC 2.7.7.75
   ATP + Molybdopterin <=> PPi + 5'-O-{[({[(5aR,8R,9aR)-2-amino-4-oxo-6-sulfanyl-7-sulfido-3,5,5a,8,9a,10-hexahydro-4H-pyrano[3,2-g]pteridin-8-yl]methoxy}phosphinato)oxy]phosphinato}adenosine  (cytosol)
   Genes: EJE51641.1

5. adenylyl-molybdopterin:molybdate molybdate transferase (AMP-forming), EC 2.10.1.1
   Molybdate + 5'-O-{[({[(5aR,8R,9aR)-2-amino-4-oxo-6-sulfanyl-7-sulfido-3,5,5a,8,9a,10-hexahydro-4H-pyrano[3,2-g]pteridin-8-yl]methoxy}phosphinato)oxy]phosphinato}adenosine + H+ => Mo-molybdopterin + H2O + AMP  (cytosol)
   Genes: EJE54537.1 or EJE54925.1

6. rxn45996_c0, EC 4.6.1.17
   H2O + (8S)-3',8-cyclo-7,8-dihydroguanosine 5'-triphosphate <=> PPi + 8-amino-2,12,12-trihydroxy-4,4a,5a,6,9,10,11,11a,12,12a-decahydro-[1,3,2]dioxaphosphinino[4',5':5,6]pyrano[3,2-g]pteridine 2-oxide  (cytosol)
   Genes: EJE49064.1

7. rxn45425_c0, EC 4.1.99.22
   A(H2) + S-Adenosyl-L-methionine + GTP <=> an oxidized electron carrier + (8S)-3',8-cyclo-7,8-dihydroguanosine 5'-triphosphate + L-Methionine + H+ + 5'-Deoxyadenosine  (cytosol)
   Genes: EJE54927.1

Genes: EJE54545.1, EJE49246.1, EJE54927.1, EJE49064.1, EJE54537.1, EJE54925.1, EJE51641.1